D-Glutamine and D-glutamate metabolism in Latilactobacillus curvatus
Subsystem of Latilactobacillus_curvatus_ELA214061__testmultiplegenomes.RAST.fbamodel (TheMEMOLab/SalmonMicrobialGenomeAtlas_SMGA), a genome-scale metabolic model of Latilactobacillus curvatus. It holds 3 reactions and 3 genes.
The model file names no subsystems; reactions are grouped by the subsystem or pathway that their identifiers have in BiGG, VMH, KEGG or MetaCyc, so a group may be only a fragment of its pathway.

- ATP + L-Alanine + UDP-MurNAc => ADP + Phosphate + H+ + UDP-N-acetylmuramoyl-L-alanine in the cytosol_0. UDP-N-acetylmuramate:L-alanine ligase (ADP-forming) (EC 6.3.2.8), encoded by Latilactobacillus_curvatus_ELA214061__testmultiplegenomes.RAST.CDS.190.
- ATP + D-Glutamate + UDP-N-acetylmuramoyl-L-alanine => ADP + Phosphate + H+ + UDP-N-acetylmuramoyl-L-alanyl-D-glutamate in the cytosol_0. UDP-N-acetylmuramoyl-L-alanine:D-glutamate ligase(ADP-forming) (EC 6.3.2.9), encoded by Latilactobacillus_curvatus_ELA214061__testmultiplegenomes.RAST.CDS.30.
- L-Glutamate <=> D-Glutamate in the cytosol_0. glutamate racemase (EC 5.1.1.3), encoded by Latilactobacillus_curvatus_ELA214061__testmultiplegenomes.RAST.CDS.1286.